M_xanthus_model_V5_4 (BondonMickael/M_xanthus-E_coli-Predation): Inositol phosphate metabolism
Organism: an organism or community that the file does not name
3 reactions and 2 genes.
The model file names no subsystems; reactions are grouped by the subsystem or pathway that their identifiers have in BiGG, VMH, KEGG or MetaCyc, so a group may be only a fragment of its pathway.

1. 1D-myo-Inositol 1-phosphate phosphohydrolase [c] (rxn00881_c), EC 3.1.3.25
   H2O + Inositol 1-phosphate => L-Inositol + Phosphate  (cytosol)
   Genes: MXAN_1914

2. myo-Inositol-1-phosphate synthase [c] (rxn00609_c)
   Inositol 1-phosphate <=> D-glucose-6-phosphate  (cytosol)
   Genes: MXAN_0452

3. 1D-myo-Inositol 4-phosphate phosphohydrolase [c] (rxn00882_c), EC 3.1.3.25
   H2O + Inositol 4-phosphate => L-Inositol + Phosphate  (cytosol)
   Genes: MXAN_1914